# De Novo Triacylglycerol Biosynthesis TG(14:0/18:1(9Z)/18:4(6Z,9Z,12Z,15Z)) (SMP0016486, PW017361)

Organism: Homo sapiens
Category: Metabolite Pathway / Metabolic

## Summary
A triglyceride (TG, triacylglycerol, TAG, or triacylglyceride) is an ester derived from glycerol and three fatty acids. Triglycerides are the main constituents of body fat in humans and other animals, as well as vegetable fat. They are also present in the blood to enable the bidirectional transference of adipose fat and blood glucose from the liver, and are a major component of human skin oils. (Wikipedia) De novo biosynthesis of triglycerides is also known as the phosphatidic acid pathway, and it is mainly associated with the liver and adipose tissue. All membrane-localized enzymes are coloured dark green in the image. First, dihydroxyacetone phosphate (or glycerone phosphate) from glycolysis is used by the cytosolic enzyme glycerol-3-phosphate dehydrogenase [NAD(+)] to synthesize sn-glycerol 3-phosphate. Second, the mitochondrial outer membrane enzyme glycerol-3-phosphate acyltransferase esterifies an acyl-group to the sn-1 position of sn-glycerol 3-phosphate to form 1-acyl-sn-glycerol 3-phosphate (lysophosphatidic acid or LPA). The next three steps are localized to the endoplasmic reticulum membrane. The enzyme 1-acyl-sn-glycerol-3-phosphate acyltransferase converts LPA into phosphatidic acid (1,2-diacyl-sn-glycerol 3-phosphate) by esterifying an acyl-group to the sn-2 position of the glycerol backbone. Next, magnesium-dependent phosphatidate phosphatase catalyzes the conversion of phosphatidic acid into diacylglycerol. Last, the enzyme diacylglycerol O-acyltransferase synthesizes triacylglycerol from diacylglycerol and a fatty acyl-CoA.

## Steps
1. NADH + Dihydroxyacetone phosphate + Hydrogen Ion => NAD + Glycerol 3-phosphate; enzyme: Glycerol-3-phosphate dehydrogenase [NAD(+)], cytoplasmic (GPD1)
2. Tetradecanoyl-CoA + Glycerol 3-phosphate => Coenzyme A + LPA(14:0/0:0); enzyme: Glycerol-3-phosphate acyltransferase 1, mitochondrial (GPAM)
3. Oleoyl-CoA + LPA(14:0/0:0) => Coenzyme A + PA(14:0/18:1(9Z)); enzyme: 1-acyl-sn-glycerol-3-phosphate acyltransferase alpha (AGPAT1)
4. Water + PA(14:0/18:1(9Z)) => DG(14:0/18:1(9Z)/0:0) + Phosphate; enzyme: Phosphatidate phosphatase LPIN1 (LPIN1)
5. DG(14:0/18:1(9Z)/0:0) + Stearidonoyl-CoA => Coenzyme A + TG(14:0/18:1(9Z)/18:4(6Z,9Z,12Z,15Z)); enzyme: Diacylglycerol O-acyltransferase 1 (DGAT1)

## Linked pathways
Glycolysis via Dihydroxyacetone phosphate

## Proteins
Glycerol-3-phosphate acyltransferase 1, mitochondrial (GPAM, Q9HCL2); Glycerol-3-phosphate dehydrogenase [NAD(+)], cytoplasmic (GPD1, P21695); 1-acyl-sn-glycerol-3-phosphate acyltransferase alpha (AGPAT1, Q99943); Diacylglycerol O-acyltransferase 1 (DGAT1, O75907); Phosphatidate phosphatase LPIN1 (LPIN1, Q14693)

## Metabolites
Coenzyme A; DG(14:0/18:1(9Z)/0:0); Dihydroxyacetone phosphate; Glycerol 3-phosphate; Hydrogen Ion; LPA(14:0/0:0); NAD; NADH; Oleoyl-CoA; PA(14:0/18:1(9Z)); Phosphate; Stearidonoyl-CoA; TG(14:0/18:1(9Z)/18:4(6Z,9Z,12Z,15Z)); Tetradecanoyl-CoA; Water

## References
PMID 18238778, PMID 21873652, PMID 16214399, PMID 8944226, PMID 24549054, PMID 7772607, PMID 14702039, PMID 17974005